One subsystem of Path2Models BMID000000141441, a genome-scale metabolic model of Lactobacillus plantarum (strain ST-III): 21 reactions and 14 genes.
The model assigns no subsystems; reactions are grouped by the KEGG pathway of their KEGG reaction, so a group may be only a fragment of its pathway. Arrows are two-way because the pipeline did not curate directions.

- L-argininium(1+) + fumarate(2-) <-> (N(omega)-L-arginino)succinate(1-) in the intracellular. 2-(Nomega-L-arginino)succinate arginine-lyase (fumarate-forming) (EC 4.3.2.1), encoded by LPST_C0604. KEGG R01086.
- H(+) + diphosphate(3-) + AMP + (N(omega)-L-arginino)succinate(1-) <-> L-citrulline zwitterion + ATP + L-aspartate(1-) in the intracellular. L-Citrulline:L-aspartate ligase (AMP-forming) (EC 6.3.4.5), encoded by LPST_C0603. KEGG R01954.
- H(+) + L-citrulline zwitterion + phosphate <-> L-ornithinium(1+) + carbamoyl phosphate(2-) in the intracellular. Carbamoyl-phosphate:L-ornithine carbamoyltransferase (EC 2.1.3.3), encoded by LPST_C0439. KEGG R01398.
- L-ornithinium(1+) + N-acetyl-L-glutamate(2-) <-> N(2)-acetyl-L-ornithine zwitterion + L-glutamate in the intracellular. N2-Acetyl-L-ornithine:L-glutamate N-acetyltransferase (EC 2.3.1.35), encoded by LPST_C0436. KEGG R02282.
- H2O + N(2)-acetyl-L-ornithine zwitterion <-> L-ornithinium(1+) + acetate in the intracellular. N2-Acetyl-L-ornithine amidohydrolase (EC 3.5.1.14, 3.5.1.16), encoded by LPST_C0436. KEGG R00669.
- H2O + NADP(+) + L-glutamate <-> H(+) + NH4(+) + 2-oxoglutarate + NADPH in the intracellular. L-Glutamate:NADP+ oxidoreductase (deaminating) (EC 1.4.1.13, 1.4.1.2, 1.4.1.3, 1.4.1.4), encoded by LPST_C0940. KEGG R00248.
- H2O + NAD(+) + L-glutamate <-> H(+) + NADH(2-) + NH4(+) + 2-oxoglutarate in the intracellular. L-glutamate:NAD+ oxidoreductase (deaminating) (EC 1.4.1.2, 1.4.1.3, 1.4.1.4), encoded by LPST_C0940. KEGG R00243.
- H(+) + H(+) + NADH(2-) + (S)-1-pyrroline-5-carboxylate <-> L-proline + NAD(+) in the intracellular. L-Proline:NAD+ 5-oxidoreductase (EC 1.5.1.2, 1.5.99.8), encoded by LPST_C0467. KEGG R01248.
- H(+) + H(+) + NADH(2-) + 1-pyrroline-3-hydroxy-5-carboxylate <-> NAD(+) + trans-4-hydroxy-L-proline zwitterion in the intracellular. trans-4-Hydroxy-L-proline:NAD+ 5-oxidoreductase (EC 1.5.1.12, 1.5.1.2), encoded by LPST_C0467. KEGG R03291.
- H(+) + H(+) + NADPH + 1-pyrroline-3-hydroxy-5-carboxylate <-> NADP(+) + trans-4-hydroxy-L-proline zwitterion in the intracellular. trans-4-Hydroxy-L-proline:NADP+ 5-oxidoreductase (EC 1.5.1.12, 1.5.1.2), encoded by LPST_C0467. KEGG R03293.
- H(+) + FADH2 + 1-pyrroline-3-hydroxy-5-carboxylate <-> trans-4-hydroxy-L-proline zwitterion + FAD in the intracellular. trans-4-Hydroxy-L-proline:(acceptor) oxidoreductase (EC 1.5.-.-, 1.5.1.12, 1.5.99.8), encoded by LPST_C0467. KEGG R03295.
- H(+) + N-acetyl-L-gamma-glutamyl phosphate(3-) + NADPH <-> 2-acetamido-5-oxopentanoate + NADP(+) + phosphate in the intracellular. N-acetyl-L-glutamate-5-semialdehyde:NADP+ 5-oxidoreductase (phosphrylating) (EC 1.2.1.38), encoded by LPST_C0435. KEGG R03443.
- 2 H(+) + (S)-1-pyrroline-5-carboxylate + NADPH <-> L-proline + NADP(+) in the intracellular. L-Proline:NADP+ 5-oxidoreductase (EC 1.5.1.2), encoded by LPST_C0467. KEGG R01251.
- H(+) + L-gamma-glutamyl phosphate(2-) + NADPH <-> L-glutamic 5-semialdehyde zwitterion + NADP(+) + phosphate in the intracellular. L-glutamate-5-semialdehyde:NADP+ 5-oxidoreductase (phosphorylating) (EC 1.2.1.41), encoded by LPST_C0015. KEGG R03313.
- H2O + a peptide <-> L-proline + a peptide in the intracellular. R00135 (EC 3.4.11.5), encoded by LPST_C0073 or LPST_C0442 or LPST_C0668. KEGG R00135.
- H(+) + AH2 + (S)-1-pyrroline-5-carboxylate <-> L-proline + an oxidized electron acceptor in the intracellular. L-proline:(acceptor) oxidoreductase (EC 1.5.99.8), encoded by LPST_C0467. KEGG R01253.
- H(+) + L-glutamine zwitterion + ADP + phosphate <-> NH4(+) + ATP + L-glutamate in the intracellular. L-Glutamate:ammonia ligase (ADP-forming) (EC 6.3.1.2), encoded by LPST_C1250. KEGG R00253.
- H(+) + CoA + N-acetyl-L-glutamate(2-) <-> acetyl-CoA(4-) + L-glutamate in the intracellular. acetyl-CoA:L-glutamate N-acetyltransferase (EC 2.1.4.1, 2.3.1.1), encoded by LPST_C0436. KEGG R00259.
- ATP + L-glutamate <-> L-gamma-glutamyl phosphate(2-) + ADP in the intracellular. ATP:L-glutamate 5-phosphotransferase (EC 2.7.2.11), encoded by LPST_C0014. KEGG R00239.
- H2O + L-glutamine zwitterion <-> NH4(+) + L-glutamate in the intracellular. L-Glutamine amidohydrolase (EC 1.4.1.13, 1.4.7.1, 3.5.1.2, 3.5.1.38, 4.3.3.6, 6.3.5.4, 6.3.5.5), encoded by LPST_C1250. KEGG R00256.
- ATP + N-acetyl-L-glutamate(2-) <-> N-acetyl-L-gamma-glutamyl phosphate(3-) + ADP in the intracellular. ATP:N-acetyl-L-glutamate 5-phosphotransferase (EC 2.7.2.8), encoded by LPST_C0437. KEGG R02649.

Genes: LPST_C0603, LPST_C0604, LPST_C0940, LPST_C1250, LPST_C0439, LPST_C0436, LPST_C0437, LPST_C0435, LPST_C0467, LPST_C0073, LPST_C0442, LPST_C0668, LPST_C0014, LPST_C0015

Subsystem: Arginine and proline metabolism